Reactions with no subsystem in an organism or community that the file does not name (part 41 of 112)
Subsystem of pcSecKmarx (edkerk/pcSecYeastSpecies), a genome-scale metabolic model of an organism or community that the file does not name. It holds 17112 reactions and 738 genes.

- 33 ATP + 33 H2O + KLMA 10508 sp -> 33 H+ + 33 ADP + 33 phosphate + L-glutamine + L-aspartate + L-alanine + L-asparagine + 2 L-tryptophan + 2 L-methionine + 4 L-leucine + 2 L-valine + 3 L-isoleucine + 2 L-lysine + 2 L-proline + L-histidine + 3 L-phenylalanine + L-tyrosine in the cytoplasm. r_KLMA_10508_SP_degradation, no gene assigned.
- 75 ATP + 75 H2O + KLMA 10516 sp -> 75 H+ + 75 ADP + 75 phosphate + 8 L-serine + 3 L-glutamate + 4 L-glutamine + 5 L-aspartate + 6 L-alanine + 7 L-asparagine + L-arginine + 3 L-threonine + 2 L-methionine + 6 L-leucine + 2 L-valine + L-isoleucine + 7 L-lysine + L-proline + L-histidine + L-phenylalanine in the cytoplasm. r_KLMA_10516_SP_degradation, no gene assigned.
- 22 ATP + 22 H2O + KLMA 10518 sp -> 22 H+ + 22 ADP + 22 phosphate + L-glycine + 3 L-serine + 3 L-alanine + L-methionine + 5 L-leucine + L-valine + L-lysine + L-proline + L-tyrosine in the cytoplasm. r_KLMA_10518_SP_degradation, no gene assigned.
- 27 ATP + 27 H2O + KLMA 10519 sp -> 27 H+ + 27 ADP + 27 phosphate + 2 L-glycine + 2 L-serine + 4 L-aspartate + L-alanine + 3 L-asparagine + L-threonine + L-methionine + L-valine + 3 L-isoleucine + 2 L-lysine + L-phenylalanine in the cytoplasm. r_KLMA_10519_SP_degradation, no gene assigned.
- 27 ATP + 27 H2O + KLMA 10527 sp -> 27 H+ + 27 ADP + 27 phosphate + L-serine + L-glutamine + L-aspartate + L-asparagine + 5 L-arginine + 2 L-threonine + L-methionine + 3 L-leucine + L-proline + L-histidine + 2 L-phenylalanine + 2 L-tyrosine in the cytoplasm. r_KLMA_10527_SP_degradation, no gene assigned.
- 27 ATP + 27 H2O + KLMA 10545 sp -> 27 H+ + 27 ADP + 27 phosphate + L-glycine + L-glutamate + L-aspartate + L-alanine + L-asparagine + L-arginine + 2 L-threonine + L-methionine + 4 L-leucine + L-isoleucine + 4 L-lysine + 2 L-phenylalanine + L-tyrosine in the cytoplasm. r_KLMA_10545_SP_degradation, no gene assigned.
- 27 ATP + 27 H2O + KLMA 10546 sp -> 27 H+ + 27 ADP + 27 phosphate + L-glycine + L-serine + 2 L-aspartate + 2 L-arginine + L-threonine + L-methionine + 4 L-leucine + L-valine + 2 L-isoleucine + 4 L-lysine + L-proline + L-phenylalanine in the cytoplasm. r_KLMA_10546_SP_degradation, no gene assigned.
- 27 ATP + 27 H2O + KLMA 10547 sp -> 27 H+ + 27 ADP + 27 phosphate + L-glycine + L-serine + L-glutamine + L-aspartate + 2 L-asparagine + L-arginine + L-threonine + L-methionine + 3 L-leucine + 2 L-isoleucine + 4 L-lysine + L-phenylalanine + 2 L-tyrosine in the cytoplasm. r_KLMA_10547_SP_degradation, no gene assigned.
- 27 ATP + 27 H2O + KLMA 10559 sp -> 27 H+ + 27 ADP + 27 phosphate + L-glycine + 3 L-serine + 2 L-glutamate + 5 L-aspartate + L-methionine + 3 L-leucine + L-valine + 2 L-proline + 3 L-phenylalanine in the cytoplasm. r_KLMA_10559_SP_degradation, no gene assigned.
- 575 ATP + 575 H2O + KLMA 10564 subunit -> 575 H+ + 575 ADP + 575 phosphate + 27 L-glycine + 24 L-serine + 33 L-glutamate + 21 L-glutamine + 26 L-aspartate + 8 L-alanine + 22 L-asparagine + 24 L-arginine + 33 L-threonine + 10 L-cysteine + 8 L-tryptophan + 11 L-methionine + 51 L-leucine + 31 L-valine + 20 L-isoleucine + 32 L-lysine + 22 L-proline + 9 L-histidine + 20 L-phenylalanine + 12 L-tyrosine in the cytoplasm. r_KLMA_10564_subunit_degradation, no gene assigned.
- 399 ATP + 399 H2O + KLMA 10581 subunit -> 399 H+ + 399 ADP + 399 phosphate + 22 L-glycine + 21 L-serine + 20 L-glutamate + 12 L-glutamine + 15 L-aspartate + 15 L-alanine + 23 L-asparagine + 10 L-arginine + 20 L-threonine + 4 L-cysteine + 3 L-tryptophan + 9 L-methionine + 27 L-leucine + 17 L-valine + 21 L-isoleucine + 23 L-lysine + 9 L-proline + 9 L-histidine + 17 L-phenylalanine + 11 L-tyrosine in the cytoplasm. r_KLMA_10581_subunit_degradation, no gene assigned.
- 27 ATP + 27 H2O + KLMA 10598 sp -> 27 H+ + 27 ADP + 27 phosphate + L-glycine + L-aspartate + L-cysteine + L-tryptophan + 3 L-methionine + L-leucine + 3 L-valine + 2 L-isoleucine + L-lysine + 2 L-phenylalanine + 5 L-tyrosine in the cytoplasm. r_KLMA_10598_SP_degradation, no gene assigned.
- 27 ATP + 27 H2O + KLMA 10599 sp -> 27 H+ + 27 ADP + 27 phosphate + 2 L-serine + 2 L-glutamate + 2 L-aspartate + L-asparagine + L-arginine + L-threonine + L-methionine + 2 L-leucine + 2 L-valine + 3 L-isoleucine + 4 L-proline in the cytoplasm. r_KLMA_10599_SP_degradation, no gene assigned.
- 769 ATP + 769 H2O + KLMA 10621 subunit -> 769 H+ + 769 ADP + 769 phosphate + 42 L-glycine + 50 L-serine + 40 L-glutamate + 14 L-glutamine + 37 L-aspartate + 48 L-alanine + 25 L-asparagine + 25 L-arginine + 26 L-threonine + 11 L-cysteine + 4 L-tryptophan + 13 L-methionine + 56 L-leucine + 43 L-valine + 38 L-isoleucine + 51 L-lysine + 28 L-proline + 9 L-histidine + 19 L-phenylalanine + 14 L-tyrosine in the cytoplasm. r_KLMA_10621_subunit_degradation, no gene assigned.
- 599 ATP + 599 H2O + KLMA 10626 subunit -> 599 H+ + 599 ADP + 599 phosphate + 20 L-glycine + 36 L-serine + 30 L-glutamate + 18 L-glutamine + 32 L-aspartate + 15 L-alanine + 23 L-asparagine + 24 L-arginine + 25 L-threonine + 9 L-cysteine + 5 L-tryptophan + 12 L-methionine + 34 L-leucine + 29 L-valine + 29 L-isoleucine + 41 L-lysine + 22 L-proline + 16 L-histidine + 27 L-phenylalanine + 15 L-tyrosine in the cytoplasm. r_KLMA_10626_subunit_degradation, no gene assigned.
- 27 ATP + 27 H2O + KLMA 10635 sp -> 27 H+ + 27 ADP + 27 phosphate + L-glycine + 3 L-serine + L-glutamate + L-glutamine + 3 L-aspartate + 2 L-asparagine + 2 L-threonine + L-methionine + L-valine + 2 L-isoleucine + 2 L-lysine + L-proline + L-histidine in the cytoplasm. r_KLMA_10635_SP_degradation, no gene assigned.
- 509 ATP + 509 H2O + KLMA 10640 subunit -> 509 H+ + 509 ADP + 509 phosphate + 29 L-glycine + 31 L-serine + 23 L-glutamate + 13 L-glutamine + 25 L-aspartate + 27 L-alanine + 13 L-asparagine + 20 L-arginine + 21 L-threonine + 9 L-cysteine + 6 L-tryptophan + 10 L-methionine + 33 L-leucine + 29 L-valine + 22 L-isoleucine + 18 L-lysine + 16 L-proline + 10 L-histidine + 25 L-phenylalanine + 13 L-tyrosine in the cytoplasm. r_KLMA_10640_subunit_degradation, no gene assigned.
- 27 ATP + 27 H2O + KLMA 10649 sp -> 27 H+ + 27 ADP + 27 phosphate + L-glycine + 4 L-serine + 5 L-alanine + 2 L-arginine + 2 L-threonine + L-methionine + L-leucine + 2 L-lysine + L-histidine + 2 L-tyrosine in the cytoplasm. r_KLMA_10649_SP_degradation, no gene assigned.
- 27 ATP + 27 H2O + KLMA 10656 sp -> 27 H+ + 27 ADP + 27 phosphate + 4 L-serine + L-glutamate + L-glutamine + 3 L-aspartate + L-alanine + L-asparagine + 2 L-arginine + L-threonine + L-methionine + L-leucine + L-isoleucine + L-lysine + L-phenylalanine + 2 L-tyrosine in the cytoplasm. r_KLMA_10656_SP_degradation, no gene assigned.
- 27 ATP + 27 H2O + KLMA 10658 sp -> 27 H+ + 27 ADP + 27 phosphate + L-serine + 4 L-glutamate + L-glutamine + L-alanine + L-asparagine + 2 L-arginine + L-methionine + 3 L-valine + L-isoleucine + 4 L-proline + 2 L-phenylalanine in the cytoplasm. r_KLMA_10658_SP_degradation, no gene assigned.
- 27 ATP + 27 H2O + KLMA 10684 sp -> 27 H+ + 27 ADP + 27 phosphate + 2 L-glycine + 4 L-serine + L-glutamate + 2 L-aspartate + L-alanine + L-asparagine + L-arginine + L-threonine + L-cysteine + 2 L-tryptophan + L-methionine + 3 L-valine + L-proline in the cytoplasm. r_KLMA_10684_SP_degradation, no gene assigned.
- 492 ATP + 492 H2O + KLMA 10692 subunit -> 492 H+ + 492 ADP + 492 phosphate + 17 L-glycine + 32 L-serine + 16 L-glutamate + 15 L-glutamine + 26 L-aspartate + 23 L-alanine + 21 L-asparagine + 18 L-arginine + 27 L-threonine + L-cysteine + 3 L-tryptophan + 9 L-methionine + 31 L-leucine + 24 L-valine + 27 L-isoleucine + 32 L-lysine + 19 L-proline + 9 L-histidine + 15 L-phenylalanine + 15 L-tyrosine in the cytoplasm. r_KLMA_10692_subunit_degradation, no gene assigned.
- 707 ATP + 707 H2O + KLMA 10695 subunit -> 707 H+ + 707 ADP + 707 phosphate + 30 L-glycine + 41 L-serine + 26 L-glutamate + 22 L-glutamine + 27 L-aspartate + 48 L-alanine + 23 L-asparagine + 24 L-arginine + 39 L-threonine + 3 L-cysteine + 7 L-tryptophan + 10 L-methionine + 58 L-leucine + 43 L-valine + 25 L-isoleucine + 39 L-lysine + 30 L-proline + 6 L-histidine + 23 L-phenylalanine + 21 L-tyrosine in the cytoplasm. r_KLMA_10695_subunit_degradation, no gene assigned.
- 27 ATP + 27 H2O + KLMA 10707 sp -> 27 H+ + 27 ADP + 27 phosphate + 2 L-glycine + 4 L-serine + L-alanine + L-asparagine + L-arginine + 2 L-threonine + L-methionine + 3 L-leucine + 2 L-valine + L-isoleucine + 2 L-lysine + L-phenylalanine in the cytoplasm. r_KLMA_10707_SP_degradation, no gene assigned.
- 27 ATP + 27 H2O + KLMA 10710 sp -> 27 H+ + 27 ADP + 27 phosphate + 2 L-serine + L-glutamine + 3 L-aspartate + 3 L-alanine + L-threonine + L-methionine + 2 L-leucine + 2 L-valine + 3 L-lysine + 2 L-proline + L-tyrosine in the cytoplasm. r_KLMA_10710_SP_degradation, no gene assigned.
- 833 ATP + 833 H2O + KLMA 10712 subunit -> 833 H+ + 833 ADP + 833 phosphate + 45 L-glycine + 42 L-serine + 52 L-glutamate + 30 L-glutamine + 40 L-aspartate + 67 L-alanine + 27 L-asparagine + 31 L-arginine + 39 L-threonine + L-tryptophan + 12 L-methionine + 45 L-leucine + 58 L-valine + 43 L-isoleucine + 53 L-lysine + 24 L-proline + 4 L-histidine + 21 L-phenylalanine + 8 L-tyrosine in the cytoplasm. r_KLMA_10712_subunit_degradation, no gene assigned.
- 27 ATP + 27 H2O + KLMA 10717 sp -> 27 H+ + 27 ADP + 27 phosphate + 2 L-glycine + L-serine + L-aspartate + 5 L-alanine + 2 L-cysteine + L-methionine + L-leucine + L-valine + 2 L-isoleucine + 2 L-proline + 2 L-phenylalanine + L-tyrosine in the cytoplasm. r_KLMA_10717_SP_degradation, no gene assigned.
- 27 ATP + 27 H2O + KLMA 10739 sp -> 27 H+ + 27 ADP + 27 phosphate + L-serine + L-glutamate + L-glutamine + L-alanine + L-arginine + L-methionine + 3 L-leucine + L-valine + 6 L-lysine + 2 L-proline + L-histidine + L-phenylalanine + L-tyrosine in the cytoplasm. r_KLMA_10739_SP_degradation, no gene assigned.
- 429 ATP + 429 H2O + KLMA 10741 subunit -> 429 H+ + 429 ADP + 429 phosphate + 22 L-glycine + 21 L-serine + 17 L-glutamate + 13 L-glutamine + 20 L-aspartate + 7 L-alanine + 20 L-asparagine + 10 L-arginine + 15 L-threonine + 8 L-cysteine + 3 L-tryptophan + 6 L-methionine + 37 L-leucine + 23 L-valine + 24 L-isoleucine + 26 L-lysine + 13 L-proline + 15 L-histidine + 17 L-phenylalanine + 14 L-tyrosine in the cytoplasm. r_KLMA_10741_subunit_degradation, no gene assigned.
- 27 ATP + 27 H2O + KLMA 10762 sp -> 27 H+ + 27 ADP + 27 phosphate + 3 L-glutamine + L-aspartate + L-arginine + L-threonine + 2 L-tryptophan + L-methionine + 3 L-leucine + 2 L-valine + 3 L-lysine + 2 L-proline + L-phenylalanine + L-tyrosine in the cytoplasm. r_KLMA_10762_SP_degradation, no gene assigned.
- 2506 ATP + 2506 H2O + KLMA 10772 subunit -> 2506 H+ + 2506 ADP + 2506 phosphate + 78 L-glycine + 162 L-serine + 128 L-glutamate + 91 L-glutamine + 117 L-aspartate + 110 L-alanine + 121 L-asparagine + 74 L-arginine + 108 L-threonine + 19 L-cysteine + 18 L-tryptophan + 42 L-methionine + 251 L-leucine + 126 L-valine + 113 L-isoleucine + 140 L-lysine + 80 L-proline + 43 L-histidine + 62 L-phenylalanine + 46 L-tyrosine in the cytoplasm. r_KLMA_10772_subunit_degradation, no gene assigned.
- 27 ATP + 27 H2O + KLMA 10782 sp -> 27 H+ + 27 ADP + 27 phosphate + 3 L-glycine + L-serine + 2 L-aspartate + L-alanine + 2 L-threonine + L-tryptophan + L-methionine + L-leucine + L-valine + 4 L-proline + 3 L-phenylalanine + L-tyrosine in the cytoplasm. r_KLMA_10782_SP_degradation, no gene assigned.
- 27 ATP + 27 H2O + KLMA 10788 sp -> 27 H+ + 27 ADP + 27 phosphate + L-glycine + L-serine + 2 L-glutamine + L-aspartate + L-arginine + L-cysteine + L-tryptophan + L-methionine + L-leucine + 3 L-valine + 2 L-isoleucine + 2 L-lysine + L-histidine + L-phenylalanine + 2 L-tyrosine in the cytoplasm. r_KLMA_10788_SP_degradation, no gene assigned.
- 1079 ATP + 1079 H2O + KLMA 10794 subunit -> 1079 H+ + 1079 ADP + 1079 phosphate + 26 L-glycine + 87 L-serine + 58 L-glutamate + 36 L-glutamine + 62 L-aspartate + 35 L-alanine + 50 L-asparagine + 37 L-arginine + 36 L-threonine + 8 L-cysteine + 3 L-tryptophan + 19 L-methionine + 100 L-leucine + 49 L-valine + 49 L-isoleucine + 68 L-lysine + 30 L-proline + 21 L-histidine + 34 L-phenylalanine + 23 L-tyrosine in the cytoplasm. r_KLMA_10794_subunit_degradation, no gene assigned.
- 616 ATP + 616 H2O + KLMA 10797 subunit -> 616 H+ + 616 ADP + 616 phosphate + 32 L-glycine + 40 L-serine + 23 L-glutamate + 28 L-glutamine + 28 L-aspartate + 21 L-alanine + 23 L-asparagine + 24 L-arginine + 25 L-threonine + 5 L-cysteine + 3 L-tryptophan + 10 L-methionine + 47 L-leucine + 35 L-valine + 33 L-isoleucine + 35 L-lysine + 13 L-proline + 7 L-histidine + 28 L-phenylalanine + 15 L-tyrosine in the cytoplasm. r_KLMA_10797_subunit_degradation, no gene assigned.
- 406 ATP + 406 H2O + KLMA 10804 subunit -> 406 H+ + 406 ADP + 406 phosphate + 23 L-glycine + 26 L-serine + 12 L-glutamate + 18 L-glutamine + 17 L-aspartate + 25 L-alanine + 9 L-asparagine + 12 L-arginine + 14 L-threonine + 6 L-cysteine + L-tryptophan + 9 L-methionine + 25 L-leucine + 33 L-valine + 19 L-isoleucine + 19 L-lysine + 13 L-proline + 9 L-histidine + 11 L-phenylalanine + 13 L-tyrosine in the cytoplasm. r_KLMA_10804_subunit_degradation, no gene assigned.
- 949 ATP + 949 H2O + KLMA 10807 subunit -> 949 H+ + 949 ADP + 949 phosphate + 34 L-glycine + 55 L-serine + 47 L-glutamate + 30 L-glutamine + 38 L-aspartate + 37 L-alanine + 43 L-asparagine + 34 L-arginine + 44 L-threonine + 10 L-cysteine + 6 L-tryptophan + 13 L-methionine + 67 L-leucine + 39 L-valine + 50 L-isoleucine + 60 L-lysine + 37 L-proline + 16 L-histidine + 49 L-phenylalanine + 22 L-tyrosine in the cytoplasm. r_KLMA_10807_subunit_degradation, no gene assigned.
- 27 ATP + 27 H2O + KLMA 10811 sp -> 27 H+ + 27 ADP + 27 phosphate + 2 L-glycine + L-serine + 4 L-glutamate + L-glutamine + 3 L-asparagine + 2 L-threonine + L-methionine + 2 L-isoleucine + L-lysine + L-histidine + 2 L-phenylalanine + L-tyrosine in the cytoplasm. r_KLMA_10811_SP_degradation, no gene assigned.
- 27 ATP + 27 H2O + KLMA 10831 sp -> 27 H+ + 27 ADP + 27 phosphate + 4 L-serine + 2 L-glutamate + L-aspartate + 2 L-alanine + 2 L-asparagine + L-arginine + L-threonine + L-methionine + L-leucine + 3 L-isoleucine + L-lysine + 2 L-histidine in the cytoplasm. r_KLMA_10831_SP_degradation, no gene assigned.
- 35 ATP + 35 H2O + KLMA 10834 sp -> 35 H+ + 35 ADP + 35 phosphate + 2 L-glycine + 2 L-serine + L-glutamate + L-glutamine + 2 L-alanine + L-threonine + L-cysteine + 2 L-methionine + 6 L-leucine + 3 L-valine + L-isoleucine + 3 L-lysine + L-phenylalanine + L-tyrosine in the cytoplasm. r_KLMA_10834_SP_degradation, no gene assigned.
- 543 ATP + 543 H2O + KLMA 20005 subunit -> 543 H+ + 543 ADP + 543 phosphate + 30 L-glycine + 20 L-serine + 29 L-glutamate + 13 L-glutamine + 18 L-aspartate + 40 L-alanine + 25 L-asparagine + 14 L-arginine + 27 L-threonine + 5 L-cysteine + 10 L-methionine + 38 L-leucine + 25 L-valine + 33 L-isoleucine + 30 L-lysine + 20 L-proline + 13 L-histidine + 13 L-phenylalanine + 16 L-tyrosine in the cytoplasm. r_KLMA_20005_subunit_degradation, no gene assigned.
- 26 ATP + 26 H2O + KLMA 20008 sp -> 26 H+ + 26 ADP + 26 phosphate + 2 L-serine + L-aspartate + 3 L-alanine + L-arginine + L-threonine + L-cysteine + L-tryptophan + L-methionine + 4 L-leucine + L-lysine + L-histidine + 3 L-phenylalanine in the cytoplasm. r_KLMA_20008_SP_degradation, no gene assigned.
- 471 ATP + 471 H2O + KLMA 20043 subunit -> 471 H+ + 471 ADP + 471 phosphate + 24 L-glycine + 24 L-serine + 21 L-glutamate + 23 L-glutamine + 20 L-aspartate + 22 L-alanine + 12 L-asparagine + 17 L-arginine + 23 L-threonine + 4 L-cysteine + 2 L-tryptophan + 11 L-methionine + 45 L-leucine + 19 L-valine + 23 L-isoleucine + 24 L-lysine + 20 L-proline + 7 L-histidine + 15 L-phenylalanine + 8 L-tyrosine in the cytoplasm. r_KLMA_20043_subunit_degradation, no gene assigned.
- 399 ATP + 399 H2O + KLMA 20057 subunit -> 399 H+ + 399 ADP + 399 phosphate + 13 L-glycine + 21 L-serine + 11 L-glutamate + 7 L-glutamine + 25 L-aspartate + 18 L-alanine + 16 L-asparagine + 6 L-arginine + 27 L-threonine + 4 L-cysteine + 4 L-tryptophan + 6 L-methionine + 29 L-leucine + 21 L-valine + 15 L-isoleucine + 34 L-lysine + 13 L-proline + 7 L-histidine + 14 L-phenylalanine + 17 L-tyrosine in the cytoplasm. r_KLMA_20057_subunit_degradation, no gene assigned.
- 379 ATP + 379 H2O + KLMA 20062 subunit -> 379 H+ + 379 ADP + 379 phosphate + 18 L-glycine + 12 L-serine + 18 L-glutamate + 13 L-glutamine + 24 L-aspartate + 13 L-alanine + 13 L-asparagine + 13 L-arginine + 18 L-threonine + 5 L-cysteine + 7 L-tryptophan + 7 L-methionine + 22 L-leucine + 19 L-valine + 22 L-isoleucine + 20 L-lysine + 19 L-proline + 8 L-histidine + 12 L-phenylalanine + 10 L-tyrosine in the cytoplasm. r_KLMA_20062_subunit_degradation, no gene assigned.
- 27 ATP + 27 H2O + KLMA 20085 sp -> 27 H+ + 27 ADP + 27 phosphate + 2 L-glycine + 4 L-serine + 3 L-alanine + L-asparagine + L-arginine + L-threonine + L-tryptophan + L-methionine + L-valine + L-isoleucine + 2 L-lysine + L-histidine + 2 L-tyrosine in the cytoplasm. r_KLMA_20085_SP_degradation, no gene assigned.
- 20 ATP + 20 H2O + KLMA 20093 sp -> 20 H+ + 20 ADP + 20 phosphate + L-serine + L-glutamine + 3 L-alanine + L-asparagine + 2 L-threonine + L-methionine + 2 L-leucine + 2 L-valine + L-isoleucine + L-lysine + L-phenylalanine in the cytoplasm. r_KLMA_20093_SP_degradation, no gene assigned.
- 622 ATP + 622 H2O + KLMA 20105 subunit -> 622 H+ + 622 ADP + 622 phosphate + 40 L-glycine + 33 L-serine + 36 L-glutamate + 17 L-glutamine + 20 L-aspartate + 37 L-alanine + 17 L-asparagine + 21 L-arginine + 21 L-threonine + L-cysteine + 6 L-tryptophan + 5 L-methionine + 62 L-leucine + 32 L-valine + 20 L-isoleucine + 40 L-lysine + 22 L-proline + 13 L-histidine + 18 L-phenylalanine + 19 L-tyrosine in the cytoplasm. r_KLMA_20105_subunit_degradation, no gene assigned.
- 28 ATP + 28 H2O + KLMA 20114 sp -> 28 H+ + 28 ADP + 28 phosphate + 3 L-serine + L-glutamine + L-alanine + L-arginine + L-threonine + L-cysteine + L-methionine + 4 L-leucine + 5 L-valine + L-isoleucine + L-lysine + L-histidine + L-tyrosine in the cytoplasm. r_KLMA_20114_SP_degradation, no gene assigned.
- 27 ATP + 27 H2O + KLMA 20151 sp -> 27 H+ + 27 ADP + 27 phosphate + 5 L-serine + 2 L-glutamate + 2 L-aspartate + 2 L-asparagine + L-arginine + 2 L-threonine + L-cysteine + L-methionine + 3 L-leucine + 2 L-histidine in the cytoplasm. r_KLMA_20151_SP_degradation, no gene assigned.
- 492 ATP + 492 H2O + KLMA 20158 subunit -> 492 H+ + 492 ADP + 492 phosphate + 43 L-glycine + 28 L-serine + 22 L-glutamate + 12 L-glutamine + 16 L-aspartate + 34 L-alanine + 11 L-asparagine + 11 L-arginine + 18 L-threonine + 6 L-cysteine + 4 L-tryptophan + 7 L-methionine + 32 L-leucine + 37 L-valine + 22 L-isoleucine + 27 L-lysine + 17 L-proline + 7 L-histidine + 12 L-phenylalanine + 14 L-tyrosine in the cytoplasm. r_KLMA_20158_subunit_degradation, no gene assigned.
- 536 ATP + 536 H2O + KLMA 20172 subunit -> 536 H+ + 536 ADP + 536 phosphate + 39 L-glycine + 25 L-serine + 27 L-glutamate + 15 L-glutamine + 21 L-aspartate + 44 L-alanine + 14 L-asparagine + 21 L-arginine + 21 L-threonine + 7 L-cysteine + 3 L-tryptophan + 18 L-methionine + 33 L-leucine + 25 L-valine + 17 L-isoleucine + 25 L-lysine + 13 L-proline + 8 L-histidine + 17 L-phenylalanine + 21 L-tyrosine in the cytoplasm. r_KLMA_20172_subunit_degradation, no gene assigned.
- 27 ATP + 27 H2O + KLMA 20221 sp -> 27 H+ + 27 ADP + 27 phosphate + 2 L-glycine + L-serine + L-glutamate + L-glutamine + 2 L-aspartate + 3 L-asparagine + L-arginine + 2 L-methionine + 4 L-leucine + L-isoleucine + L-lysine + L-histidine + L-phenylalanine in the cytoplasm. r_KLMA_20221_SP_degradation, no gene assigned.
- 195 ATP + 195 H2O + KLMA 20243 subunit -> 195 H+ + 195 ADP + 195 phosphate + 13 L-glycine + 20 L-serine + 7 L-glutamate + 6 L-glutamine + 6 L-aspartate + 10 L-alanine + 2 L-asparagine + 8 L-arginine + 6 L-threonine + 2 L-cysteine + L-tryptophan + 7 L-methionine + 13 L-leucine + 12 L-valine + 5 L-isoleucine + 10 L-lysine + 8 L-proline + 4 L-histidine + 8 L-phenylalanine + 3 L-tyrosine in the cytoplasm. r_KLMA_20243_subunit_degradation, no gene assigned.
- 486 ATP + 486 H2O + KLMA 20244 subunit -> 486 H+ + 486 ADP + 486 phosphate + 39 L-glycine + 25 L-serine + 8 L-glutamate + 12 L-glutamine + 13 L-aspartate + 34 L-alanine + 10 L-asparagine + 15 L-arginine + 19 L-threonine + 11 L-cysteine + 12 L-tryptophan + 15 L-methionine + 48 L-leucine + 21 L-valine + 20 L-isoleucine + 20 L-lysine + 17 L-proline + 2 L-histidine + 19 L-phenylalanine + 15 L-tyrosine in the cytoplasm. r_KLMA_20244_subunit_degradation, no gene assigned.
- 955 ATP + 955 H2O + KLMA 20263 subunit -> 955 H+ + 955 ADP + 955 phosphate + 52 L-glycine + 45 L-serine + 36 L-glutamate + 34 L-glutamine + 48 L-aspartate + 40 L-alanine + 31 L-asparagine + 30 L-arginine + 57 L-threonine + 7 L-cysteine + 8 L-tryptophan + 18 L-methionine + 80 L-leucine + 37 L-valine + 48 L-isoleucine + 54 L-lysine + 26 L-proline + 19 L-histidine + 37 L-phenylalanine + 29 L-tyrosine in the cytoplasm. r_KLMA_20263_subunit_degradation, no gene assigned.
- 27 ATP + 27 H2O + KLMA 20272 sp -> 27 H+ + 27 ADP + 27 phosphate + 3 L-serine + 2 L-alanine + L-asparagine + L-cysteine + L-tryptophan + L-methionine + 4 L-leucine + 2 L-valine + 2 L-isoleucine + L-lysine + 3 L-phenylalanine in the cytoplasm. r_KLMA_20272_SP_degradation, no gene assigned.
- 457 ATP + 457 H2O + KLMA 20278 subunit -> 457 H+ + 457 ADP + 457 phosphate + 22 L-glycine + 25 L-serine + 28 L-glutamate + 13 L-glutamine + 19 L-aspartate + 38 L-alanine + 11 L-asparagine + 17 L-arginine + 21 L-threonine + L-cysteine + L-tryptophan + 12 L-methionine + 25 L-leucine + 31 L-valine + 22 L-isoleucine + 18 L-lysine + 16 L-proline + 2 L-histidine + 18 L-phenylalanine + 13 L-tyrosine in the cytoplasm. r_KLMA_20278_subunit_degradation, no gene assigned.
- 27 ATP + 27 H2O + KLMA 20284 sp -> 27 H+ + 27 ADP + 27 phosphate + L-glycine + 3 L-serine + L-glutamine + L-alanine + L-asparagine + 2 L-threonine + L-tryptophan + L-methionine + L-leucine + 4 L-valine + L-histidine + L-phenylalanine + 3 L-tyrosine in the cytoplasm. r_KLMA_20284_SP_degradation, no gene assigned.
- 27 ATP + 27 H2O + KLMA 20319 sp -> 27 H+ + 27 ADP + 27 phosphate + L-glycine + 4 L-serine + L-glutamate + L-glutamine + 3 L-aspartate + L-arginine + L-methionine + L-valine + 2 L-isoleucine + 4 L-lysine + L-histidine + L-phenylalanine in the cytoplasm. r_KLMA_20319_SP_degradation, no gene assigned.
- 695 ATP + 695 H2O + KLMA 20351 subunit -> 695 H+ + 695 ADP + 695 phosphate + 25 L-glycine + 34 L-serine + 34 L-glutamate + 15 L-glutamine + 32 L-aspartate + 29 L-alanine + 25 L-asparagine + 27 L-arginine + 24 L-threonine + 5 L-cysteine + 4 L-tryptophan + 11 L-methionine + 61 L-leucine + 27 L-valine + 30 L-isoleucine + 46 L-lysine + 34 L-proline + 20 L-histidine + 22 L-phenylalanine + 31 L-tyrosine in the cytoplasm. r_KLMA_20351_subunit_degradation, no gene assigned.
- 27 ATP + 27 H2O + KLMA 20366 sp -> 27 H+ + 27 ADP + 27 phosphate + L-glycine + 2 L-serine + 4 L-glutamate + L-glutamine + L-aspartate + L-arginine + L-threonine + 2 L-methionine + 3 L-leucine + 2 L-valine + L-isoleucine + L-histidine + L-phenylalanine in the cytoplasm. r_KLMA_20366_SP_degradation, no gene assigned.
- 27 ATP + 27 H2O + KLMA 20402 sp -> 27 H+ + 27 ADP + 27 phosphate + 3 L-serine + 2 L-glutamate + L-glutamine + 4 L-aspartate + L-alanine + L-asparagine + L-arginine + L-methionine + 3 L-leucine + 2 L-valine + L-histidine + L-tyrosine in the cytoplasm. r_KLMA_20402_SP_degradation, no gene assigned.
- 27 ATP + 27 H2O + KLMA 20405 sp -> 27 H+ + 27 ADP + 27 phosphate + 2 L-serine + L-aspartate + L-alanine + L-methionine + 5 L-leucine + 2 L-valine + 4 L-isoleucine + L-lysine + L-proline + L-phenylalanine + 2 L-tyrosine in the cytoplasm. r_KLMA_20405_SP_degradation, no gene assigned.
- 1420 ATP + 1420 H2O + KLMA 20408 subunit -> 1420 H+ + 1420 ADP + 1420 phosphate + 46 L-glycine + 59 L-serine + 122 L-glutamate + 42 L-glutamine + 73 L-aspartate + 60 L-alanine + 68 L-asparagine + 62 L-arginine + 50 L-threonine + 9 L-cysteine + 13 L-tryptophan + 17 L-methionine + 110 L-leucine + 51 L-valine + 59 L-isoleucine + 115 L-lysine + 40 L-proline + 19 L-histidine + 46 L-phenylalanine + 33 L-tyrosine in the cytoplasm. r_KLMA_20408_subunit_degradation, no gene assigned.
- 27 ATP + 27 H2O + KLMA 20423 sp -> 27 H+ + 27 ADP + 27 phosphate + 3 L-serine + L-glutamate + L-asparagine + 2 L-arginine + 4 L-threonine + L-tryptophan + L-methionine + 4 L-leucine + L-isoleucine + 2 L-histidine + L-tyrosine in the cytoplasm. r_KLMA_20423_SP_degradation, no gene assigned.
- 27 ATP + 27 H2O + KLMA 20424 sp -> 27 H+ + 27 ADP + 27 phosphate + L-glycine + L-serine + 2 L-glutamate + L-aspartate + 2 L-alanine + L-arginine + L-methionine + 3 L-leucine + 2 L-valine + L-isoleucine + L-lysine + 2 L-proline + 2 L-phenylalanine + L-tyrosine in the cytoplasm. r_KLMA_20424_SP_degradation, no gene assigned.
- 825 ATP + 825 H2O + KLMA 20466 subunit -> 825 H+ + 825 ADP + 825 phosphate + 59 L-glycine + 32 L-serine + 42 L-glutamate + 23 L-glutamine + 38 L-aspartate + 64 L-alanine + 21 L-asparagine + 38 L-arginine + 46 L-threonine + 12 L-cysteine + 7 L-tryptophan + 16 L-methionine + 48 L-leucine + 38 L-valine + 30 L-isoleucine + 30 L-lysine + 25 L-proline + 25 L-histidine + 22 L-phenylalanine + 20 L-tyrosine in the cytoplasm. r_KLMA_20466_subunit_degradation, no gene assigned.
- 27 ATP + 27 H2O + KLMA 20468 sp -> 27 H+ + 27 ADP + 27 phosphate + 2 L-glycine + L-serine + 4 L-alanine + L-asparagine + L-arginine + L-threonine + L-methionine + L-leucine + L-valine + 2 L-isoleucine + 2 L-lysine + L-proline + 3 L-phenylalanine in the cytoplasm. r_KLMA_20468_SP_degradation, no gene assigned.
- 29 ATP + 29 H2O + KLMA 20471 sp -> 29 H+ + 29 ADP + 29 phosphate + 2 L-serine + 4 L-alanine + L-asparagine + L-arginine + L-threonine + L-tryptophan + 4 L-methionine + 5 L-leucine + L-valine + L-isoleucine + L-lysine + L-tyrosine in the cytoplasm. r_KLMA_20471_SP_degradation, no gene assigned.
- 639 ATP + 639 H2O + KLMA 20484 subunit -> 639 H+ + 639 ADP + 639 phosphate + 37 L-glycine + 32 L-serine + 37 L-glutamate + 9 L-glutamine + 25 L-aspartate + 45 L-alanine + 17 L-asparagine + 32 L-arginine + 29 L-threonine + 5 L-cysteine + 3 L-tryptophan + 16 L-methionine + 46 L-leucine + 28 L-valine + 35 L-isoleucine + 30 L-lysine + 20 L-proline + 16 L-histidine + 10 L-phenylalanine + 21 L-tyrosine in the cytoplasm. r_KLMA_20484_subunit_degradation, no gene assigned.
- 27 ATP + 27 H2O + KLMA 20485 sp -> 27 H+ + 27 ADP + 27 phosphate + 2 L-glycine + 4 L-serine + 2 L-aspartate + 4 L-alanine + 2 L-threonine + 2 L-methionine + L-leucine + L-valine + L-isoleucine + L-histidine + L-phenylalanine in the cytoplasm. r_KLMA_20485_SP_degradation, no gene assigned.
- 27 ATP + 27 H2O + KLMA 20490 sp -> 27 H+ + 27 ADP + 27 phosphate + L-glycine + 4 L-serine + 2 L-glutamate + 2 L-aspartate + L-alanine + 4 L-asparagine + L-threonine + L-methionine + L-leucine + L-valine + 2 L-isoleucine + L-proline in the cytoplasm. r_KLMA_20490_SP_degradation, no gene assigned.
- 27 ATP + 27 H2O + KLMA 20551 sp -> 27 H+ + 27 ADP + 27 phosphate + 2 L-glycine + 3 L-serine + 2 L-glutamate + 2 L-glutamine + L-threonine + L-methionine + 5 L-leucine + 2 L-valine + L-lysine + 2 L-phenylalanine in the cytoplasm. r_KLMA_20551_SP_degradation, no gene assigned.
- 577 ATP + 577 H2O + KLMA 20559 subunit -> 577 H+ + 577 ADP + 577 phosphate + 25 L-glycine + 29 L-serine + 29 L-glutamate + 23 L-glutamine + 29 L-aspartate + 28 L-alanine + 24 L-asparagine + 25 L-arginine + 25 L-threonine + 7 L-cysteine + 4 L-tryptophan + 11 L-methionine + 41 L-leucine + 26 L-valine + 32 L-isoleucine + 34 L-lysine + 18 L-proline + 7 L-histidine + 10 L-phenylalanine + 18 L-tyrosine in the cytoplasm. r_KLMA_20559_subunit_degradation, no gene assigned.
- 413 ATP + 413 H2O + KLMA 20568 subunit -> 413 H+ + 413 ADP + 413 phosphate + 35 L-glycine + 17 L-serine + 19 L-glutamate + 15 L-glutamine + 10 L-aspartate + 35 L-alanine + 7 L-asparagine + 11 L-arginine + 27 L-threonine + L-cysteine + 7 L-methionine + 23 L-leucine + 20 L-valine + 29 L-isoleucine + 20 L-lysine + 19 L-proline + 5 L-histidine + 13 L-phenylalanine + 6 L-tyrosine in the cytoplasm. r_KLMA_20568_subunit_degradation, no gene assigned.
- 478 ATP + 478 H2O + KLMA 20575 subunit -> 478 H+ + 478 ADP + 478 phosphate + 28 L-glycine + 31 L-serine + 21 L-glutamate + 11 L-glutamine + 15 L-aspartate + 31 L-alanine + 18 L-asparagine + 14 L-arginine + 27 L-threonine + 3 L-cysteine + L-tryptophan + 5 L-methionine + 35 L-leucine + 34 L-valine + 23 L-isoleucine + 24 L-lysine + 19 L-proline + 7 L-histidine + 13 L-phenylalanine + 9 L-tyrosine in the cytoplasm. r_KLMA_20575_subunit_degradation, no gene assigned.
- 31 ATP + 31 H2O + KLMA 20600 sp -> 31 H+ + 31 ADP + 31 phosphate + L-glycine + 2 L-serine + 4 L-alanine + L-asparagine + L-arginine + 3 L-cysteine + L-tryptophan + L-methionine + 4 L-leucine + 3 L-isoleucine + L-proline + 2 L-phenylalanine in the cytoplasm. r_KLMA_20600_SP_degradation, no gene assigned.
- 366 ATP + 366 H2O + KLMA 20608 subunit -> 366 H+ + 366 ADP + 366 phosphate + 13 L-glycine + 15 L-serine + 20 L-glutamate + 13 L-glutamine + 11 L-aspartate + 23 L-alanine + 14 L-asparagine + 14 L-arginine + 15 L-threonine + 2 L-cysteine + 4 L-tryptophan + 9 L-methionine + 32 L-leucine + 17 L-valine + 16 L-isoleucine + 18 L-lysine + 16 L-proline + 14 L-histidine + 8 L-phenylalanine + 9 L-tyrosine in the cytoplasm. r_KLMA_20608_subunit_degradation, no gene assigned.
- 27 ATP + 27 H2O + KLMA 20612 sp -> 27 H+ + 27 ADP + 27 phosphate + L-glutamine + L-arginine + L-threonine + 2 L-tryptophan + L-methionine + 3 L-leucine + L-valine + 7 L-isoleucine + 3 L-lysine + L-phenylalanine in the cytoplasm. r_KLMA_20612_SP_degradation, no gene assigned.
- 27 ATP + 27 H2O + KLMA 20626 sp -> 27 H+ + 27 ADP + 27 phosphate + 3 L-glycine + L-serine + 3 L-alanine + L-arginine + L-threonine + L-methionine + L-leucine + 7 L-valine + 2 L-isoleucine + L-proline in the cytoplasm. r_KLMA_20626_SP_degradation, no gene assigned.
- 27 ATP + 27 H2O + KLMA 20644 sp -> 27 H+ + 27 ADP + 27 phosphate + 2 L-glycine + 2 L-serine + L-glutamate + L-glutamine + L-aspartate + L-asparagine + 3 L-arginine + L-threonine + L-methionine + 3 L-leucine + L-valine + 2 L-lysine + L-phenylalanine + L-tyrosine in the cytoplasm. r_KLMA_20644_SP_degradation, no gene assigned.
- 27 ATP + 27 H2O + KLMA 20657 sp -> 27 H+ + 27 ADP + 27 phosphate + 2 L-serine + 3 L-glutamate + L-glutamine + 2 L-aspartate + L-alanine + 2 L-threonine + L-cysteine + L-methionine + L-leucine + L-valine + L-isoleucine + 4 L-lysine + L-proline in the cytoplasm. r_KLMA_20657_SP_degradation, no gene assigned.
- 651 ATP + 651 H2O + KLMA 20673 subunit -> 651 H+ + 651 ADP + 651 phosphate + 38 L-glycine + 44 L-serine + 32 L-glutamate + 21 L-glutamine + 24 L-aspartate + 47 L-alanine + 25 L-asparagine + 9 L-arginine + 23 L-threonine + 6 L-cysteine + 6 L-tryptophan + 7 L-methionine + 37 L-leucine + 35 L-valine + 36 L-isoleucine + 33 L-lysine + 25 L-proline + 7 L-histidine + 28 L-phenylalanine + 19 L-tyrosine in the cytoplasm. r_KLMA_20673_subunit_degradation, no gene assigned.
- 816 ATP + 816 H2O + KLMA 20681 subunit -> 816 H+ + 816 ADP + 816 phosphate + 49 L-glycine + 62 L-serine + 20 L-glutamate + 17 L-glutamine + 28 L-aspartate + 40 L-alanine + 26 L-asparagine + 25 L-arginine + 40 L-threonine + 13 L-cysteine + 3 L-tryptophan + 7 L-methionine + 76 L-leucine + 39 L-valine + 55 L-isoleucine + 19 L-lysine + 43 L-proline + 10 L-histidine + 43 L-phenylalanine + 14 L-tyrosine in the cytoplasm. r_KLMA_20681_subunit_degradation, no gene assigned.
- 27 ATP + 27 H2O + KLMA 20687 sp -> 27 H+ + 27 ADP + 27 phosphate + L-glycine + L-serine + 2 L-alanine + L-asparagine + L-arginine + L-tryptophan + L-methionine + 5 L-leucine + L-valine + L-isoleucine + L-lysine + L-histidine + 4 L-phenylalanine in the cytoplasm. r_KLMA_20687_SP_degradation, no gene assigned.
- 27 ATP + 27 H2O + KLMA 20691 sp -> 27 H+ + 27 ADP + 27 phosphate + 2 L-glycine + 4 L-serine + 3 L-alanine + L-arginine + L-tryptophan + 2 L-methionine + L-leucine + 3 L-valine + L-lysine + 2 L-phenylalanine + L-tyrosine in the cytoplasm. r_KLMA_20691_SP_degradation, no gene assigned.
- 27 ATP + 27 H2O + KLMA 20731 sp -> 27 H+ + 27 ADP + 27 phosphate + 3 L-glycine + L-serine + L-glutamate + 4 L-glutamine + 2 L-aspartate + L-methionine + L-leucine + L-isoleucine + L-lysine + 3 L-proline + 2 L-phenylalanine + L-tyrosine in the cytoplasm. r_KLMA_20731_SP_degradation, no gene assigned.
- 27 ATP + 27 H2O + KLMA 20766 sp -> 27 H+ + 27 ADP + 27 phosphate + 4 L-glycine + 2 L-serine + L-aspartate + 2 L-asparagine + 6 L-threonine + L-methionine + L-leucine + L-valine + L-isoleucine + L-proline + L-phenylalanine in the cytoplasm. r_KLMA_20766_SP_degradation, no gene assigned.
- 474 ATP + 474 H2O + KLMA 20774 subunit -> 474 H+ + 474 ADP + 474 phosphate + 32 L-glycine + 26 L-serine + 24 L-glutamate + 13 L-glutamine + 22 L-aspartate + 19 L-alanine + 10 L-asparagine + 24 L-arginine + 18 L-threonine + 4 L-cysteine + 5 L-tryptophan + 5 L-methionine + 37 L-leucine + 22 L-valine + 20 L-isoleucine + 23 L-lysine + 19 L-proline + 8 L-histidine + 15 L-phenylalanine + 20 L-tyrosine in the cytoplasm. r_KLMA_20774_subunit_degradation, no gene assigned.
- 27 ATP + 27 H2O + KLMA 20779 sp -> 27 H+ + 27 ADP + 27 phosphate + 3 L-glycine + L-alanine + L-threonine + 3 L-cysteine + 2 L-methionine + L-leucine + 3 L-valine + L-isoleucine + L-lysine + 4 L-proline + L-tyrosine in the cytoplasm. r_KLMA_20779_SP_degradation, no gene assigned.
- 27 ATP + 27 H2O + KLMA 20795 sp -> 27 H+ + 27 ADP + 27 phosphate + 2 L-glycine + 2 L-serine + L-glutamate + 2 L-glutamine + 3 L-alanine + 2 L-methionine + L-leucine + 2 L-valine + 2 L-lysine + L-proline + 2 L-phenylalanine + L-tyrosine in the cytoplasm. r_KLMA_20795_SP_degradation, no gene assigned.
- 27 ATP + 27 H2O + KLMA 20798 sp -> 27 H+ + 27 ADP + 27 phosphate + L-glutamine + L-aspartate + L-alanine + 2 L-asparagine + 3 L-arginine + 3 L-threonine + L-methionine + L-leucine + L-valine + L-isoleucine + 3 L-lysine + 2 L-phenylalanine + L-tyrosine in the cytoplasm. r_KLMA_20798_SP_degradation, no gene assigned.
- 1055 ATP + 1055 H2O + KLMA 20808 subunit -> 1055 H+ + 1055 ADP + 1055 phosphate + 35 L-glycine + 72 L-serine + 61 L-glutamate + 38 L-glutamine + 65 L-aspartate + 49 L-alanine + 47 L-asparagine + 35 L-arginine + 40 L-threonine + 6 L-cysteine + 4 L-tryptophan + 15 L-methionine + 100 L-leucine + 50 L-valine + 45 L-isoleucine + 73 L-lysine + 22 L-proline + 7 L-histidine + 31 L-phenylalanine + 18 L-tyrosine in the cytoplasm. r_KLMA_20808_subunit_degradation, no gene assigned.
- 731 ATP + 731 H2O + KLMA 20817 subunit -> 731 H+ + 731 ADP + 731 phosphate + 23 L-glycine + 58 L-serine + 29 L-glutamate + 16 L-glutamine + 37 L-aspartate + 9 L-alanine + 35 L-asparagine + 27 L-arginine + 29 L-threonine + 3 L-cysteine + 4 L-tryptophan + 6 L-methionine + 75 L-leucine + 35 L-valine + 49 L-isoleucine + 45 L-lysine + 27 L-proline + 16 L-histidine + 17 L-phenylalanine + 24 L-tyrosine in the cytoplasm. r_KLMA_20817_subunit_degradation, no gene assigned.
- 27 ATP + 27 H2O + KLMA 20826 sp -> 27 H+ + 27 ADP + 27 phosphate + 2 L-glycine + 4 L-serine + L-alanine + 2 L-arginine + 2 L-threonine + L-methionine + L-leucine + L-isoleucine + 2 L-lysine + L-proline + L-histidine + 2 L-phenylalanine + L-tyrosine in the cytoplasm. r_KLMA_20826_SP_degradation, no gene assigned.
- 20 ATP + 20 H2O + KLMA 20829 sp -> 20 H+ + 20 ADP + 20 phosphate + L-glycine + L-glutamine + 2 L-alanine + 2 L-threonine + L-methionine + 4 L-leucine + 2 L-valine + L-isoleucine + L-lysine + L-tyrosine in the cytoplasm. r_KLMA_20829_SP_degradation, no gene assigned.
- 27 ATP + 27 H2O + KLMA 20833 sp -> 27 H+ + 27 ADP + 27 phosphate + 2 L-glycine + 7 L-serine + L-glutamine + L-aspartate + 3 L-alanine + L-methionine + 2 L-leucine + L-valine + 2 L-lysine + L-histidine in the cytoplasm. r_KLMA_20833_SP_degradation, no gene assigned.
- 27 ATP + 27 H2O + KLMA 30001 sp -> 27 H+ + 27 ADP + 27 phosphate + L-glycine + 5 L-serine + 5 L-glutamate + L-glutamine + 2 L-alanine + 2 L-asparagine + L-methionine + L-leucine + L-valine + L-lysine + L-phenylalanine in the cytoplasm. r_KLMA_30001_SP_degradation, no gene assigned.
- 731 ATP + 731 H2O + KLMA 30013 subunit -> 731 H+ + 731 ADP + 731 phosphate + 36 L-glycine + 34 L-serine + 41 L-glutamate + 21 L-glutamine + 31 L-aspartate + 38 L-alanine + 30 L-asparagine + 24 L-arginine + 30 L-threonine + 4 L-cysteine + 5 L-tryptophan + 14 L-methionine + 62 L-leucine + 35 L-valine + 30 L-isoleucine + 49 L-lysine + 21 L-proline + 13 L-histidine + 26 L-phenylalanine + 20 L-tyrosine in the cytoplasm. r_KLMA_30013_subunit_degradation, no gene assigned.
- 27 ATP + 27 H2O + KLMA 30019 sp -> 27 H+ + 27 ADP + 27 phosphate + 5 L-glycine + 2 L-serine + L-glutamate + L-glutamine + 4 L-alanine + 2 L-threonine + L-methionine + L-leucine + L-valine + 2 L-isoleucine + L-lysine in the cytoplasm. r_KLMA_30019_SP_degradation, no gene assigned.
- 27 ATP + 27 H2O + KLMA 30028 sp -> 27 H+ + 27 ADP + 27 phosphate + L-glycine + 2 L-serine + L-glutamate + 2 L-glutamine + L-aspartate + 2 L-arginine + L-cysteine + L-methionine + 4 L-leucine + 2 L-valine + 3 L-lysine + L-proline in the cytoplasm. r_KLMA_30028_SP_degradation, no gene assigned.
- 27 ATP + 27 H2O + KLMA 30031 sp -> 27 H+ + 27 ADP + 27 phosphate + L-glycine + 3 L-alanine + L-asparagine + 2 L-arginine + 2 L-threonine + L-tryptophan + L-methionine + L-leucine + L-valine + 3 L-isoleucine + 3 L-lysine + L-proline + L-phenylalanine in the cytoplasm. r_KLMA_30031_SP_degradation, no gene assigned.
- 27 ATP + 27 H2O + KLMA 30034 sp -> 27 H+ + 27 ADP + 27 phosphate + 2 L-serine + 3 L-glutamine + L-aspartate + 2 L-asparagine + L-arginine + L-threonine + 2 L-cysteine + L-tryptophan + 2 L-methionine + 2 L-leucine + L-isoleucine + 3 L-lysine in the cytoplasm. r_KLMA_30034_SP_degradation, no gene assigned.